One subsystem of C_beijerinckii_791 (DriesClose/Validation-PaRMMoSaHN), a genome-scale metabolic model of an organism or community that the file does not name: 39 reactions and 4 genes.

1. Butanoate:CoA ligase (AMP-forming), EC 6.2.1.3
   ATP + CoA + Butyrate -> PPi + H+ + AMP + Butyryl-CoA  (cytosol)
   Genes: HFBJIN_10905

2. Palmitate:CoA ligase (AMP-forming), EC 6.2.1.3
   ATP + CoA + Palmitate -> PPi + H+ + AMP + Palmitoyl-CoA  (cytosol)
   Genes: HFBJIN_10905

3. FACOAL140(ISO), EC 6.2.1.3
   ATP + CoA + fa1 -> PPi + AMP + fa1coa  (cytosol)
   Genes: HFBJIN_10905

4. FACOAL150(anteiso), EC 6.2.1.3
   ATP + CoA + fa4 -> PPi + AMP + fa4coa  (cytosol)
   Genes: HFBJIN_10905

5. FACOAL150(ISO), EC 6.2.1.3
   ATP + CoA + fa3 -> PPi + AMP + fa3coa  (cytosol)
   Genes: HFBJIN_10905

6. FACOAL160(ISO), EC 6.2.1.3
   ATP + CoA + fa6 -> PPi + AMP + fa6coa  (cytosol)
   Genes: HFBJIN_10905

7. FACOAL170(anteiso), EC 6.2.1.3
   ATP + CoA + fa12 -> PPi + AMP + fa12coa  (cytosol)
   Genes: HFBJIN_10905

8. FACOAL170(ISO), EC 6.2.1.3
   ATP + CoA + fa11 -> PPi + AMP + fa11coa  (cytosol)
   Genes: HFBJIN_10905

9. Dodecanoyl-[acyl-carrier-protein] hydrolase, EC 3.1.2.21
   H2O + Dodecanoyl-ACP -> H+ + ACP + ddca  (cytosol)
   Genes: HFBJIN_03300 or HFBJIN_07820 or HFBJIN_24465

10. acyl-coenzyme A ligase, EC 6.2.1.3
   ATP + CoA + ddca -> PPi + H+ + AMP + Lauroyl-CoA  (cytosol)
   Genes: HFBJIN_10905

11. fatty-acyl-ACP hydrolase, EC 3.1.2.14
   H2O + Decanoyl-ACP -> H+ + ACP + Decanoate  (cytosol)

12. fatty-acid--CoA ligase (decanoate), peroxisomal, EC 6.2.1.3
   ATP + CoA + Decanoate -> PPi + H+ + AMP + Decanoyl-CoA  (cytosol)
   Genes: HFBJIN_10905

13. fatty-acyl-ACP hydrolase, EC 3.1.2.14
   H2O + Myristoyl-ACP -> H+ + ACP + Myristic acid  (cytosol)

14. acyl-coenzyme A ligase, EC 6.2.1.3
   ATP + CoA + Myristic acid -> PPi + H+ + AMP + Myristoyl-CoA  (cytosol)
   Genes: HFBJIN_10905

15. fatty-acyl-ACP hydrolase, EC 3.1.2.14
   H2O + Octanoyl-ACP -> H+ + ACP + octanoate  (cytosol)

16. octanoyl-CoA ligase, EC 6.2.1.3
   ATP + CoA + octanoate -> PPi + H+ + AMP + Octanoyl-CoA  (cytosol)
   Genes: HFBJIN_10905

17. fatty-acid-CoA ligase (decanoate transport via vectoral Co-A coupling), EC 6.2.1.3
   ATP [cytosol] + CoA [cytosol] + H+ [extracellular space] + Decanoate [extracellular space] -> PPi [cytosol] + 2 H+ [cytosol] + AMP [cytosol] + Decanoyl-CoA [cytosol]
   Genes: HFBJIN_10905

18. fatty-acid-CoA ligase (dodecanoate transport via vectoral Co-A coupling), EC 6.2.1.3
   ATP [cytosol] + CoA [cytosol] + H+ [extracellular space] + ddca [extracellular space] -> PPi [cytosol] + 2 H+ [cytosol] + AMP [cytosol] + Lauroyl-CoA [cytosol]
   Genes: HFBJIN_10905

19. fatty-acid-CoA ligase (tetradecanoate transport via vectoral Co-A coupling), EC 6.2.1.3
   ATP [cytosol] + CoA [cytosol] + H+ [extracellular space] + Myristic acid [extracellular space] -> PPi [cytosol] + 2 H+ [cytosol] + AMP [cytosol] + Myristoyl-CoA [cytosol]
   Genes: HFBJIN_10905

20. fatty-acid-CoA ligase (tetradecenoate transport via vectoral Co-A coupling), EC 6.2.1.3
   ATP [cytosol] + CoA [cytosol] + H+ [extracellular space] + tetradecenoate [extracellular space] -> PPi [cytosol] + H+ [cytosol] + AMP [cytosol] + Tetradecenoyl-CoA [cytosol]
   Genes: HFBJIN_10905

21. fatty-acid-CoA ligase (hexadecanoate transport via vectoral Co-A coupling), EC 6.2.1.3
   ATP [cytosol] + CoA [cytosol] + H+ [extracellular space] + Palmitate [extracellular space] -> PPi [cytosol] + 2 H+ [cytosol] + AMP [cytosol] + Palmitoyl-CoA [cytosol]
   Genes: HFBJIN_10905

22. fatty-acid-CoA ligase (hexadecenoate transport via vectoral Co-A coupling), EC 6.2.1.3
   ATP [cytosol] + CoA [cytosol] + H+ [extracellular space] + hexadecenoate [extracellular space] -> PPi [cytosol] + H+ [cytosol] + AMP [cytosol] + Hexadecenoyl-CoA [cytosol]
   Genes: HFBJIN_10905

23. fatty-acid-CoA ligase (octadecanoate transport via vectoral Co-A coupling), EC 6.2.1.3
   ATP [cytosol] + CoA [cytosol] + H+ [extracellular space] + ocdca [extracellular space] -> PPi [cytosol] + 2 H+ [cytosol] + AMP [cytosol] + strcoa [cytosol]
   Genes: HFBJIN_10905

24. fatty-acid-CoA ligase (octadecenoate transport via vectoral Co-A coupling), EC 6.2.1.3
   ATP [cytosol] + CoA [cytosol] + H+ [extracellular space] + octadecenoate [extracellular space] -> PPi [cytosol] + H+ [cytosol] + AMP [cytosol] + Octadecenoyl-CoA [cytosol]
   Genes: HFBJIN_10905

25. fatty-acid-CoA ligase (hexanoate transport via vectoral Co-A coupling), EC 6.2.1.3
   ATP [cytosol] + CoA [cytosol] + H+ [extracellular space] + Hexanoate [extracellular space] -> PPi [cytosol] + 2 H+ [cytosol] + AMP [cytosol] + Hexanoyl-CoA [cytosol]
   Genes: HFBJIN_10905

26. fatty-acid-CoA ligase (octanoate transport via vectoral Co-A coupling), EC 6.2.1.3
   ATP [cytosol] + CoA [cytosol] + H+ [extracellular space] + octanoate [extracellular space] -> PPi [cytosol] + 2 H+ [cytosol] + AMP [cytosol] + Octanoyl-CoA [cytosol]
   Genes: HFBJIN_10905

27. fatty-acid--CoA ligase (octadecynoate), EC 6.2.1.3
   ATP + CoA + octadecynoate -> PPi + AMP + Octadecynoyl-CoA  (cytosol)
   Genes: HFBJIN_10905

28. fatty-acyl-ACP hydrolase, EC 3.1.2.14
   H2O + Octadecanoyl-ACP -> H+ + ACP + ocdca  (cytosol)

29. acyl-coenzyme A ligase, EC 6.2.1.3
   ATP + CoA + ocdca -> PPi + H+ + AMP + strcoa  (cytosol)
   Genes: HFBJIN_10905

30. fatty-acid--CoA ligase (Iso-C16:1), EC 6.2.1.3
   ATP + CoA + Fatty acid (Iso-C16:1) <-> PPi + H+ + AMP + Iso-C16:1 CoA  (cytosol)
   Genes: HFBJIN_10905

31. fatty-acid--CoA ligase (anteiso-C17:1), EC 6.2.1.3
   ATP + CoA + Fatty acid (Anteiso-C17:1) <-> PPi + H+ + AMP + Anteiso-C17:1 CoA  (cytosol)
   Genes: HFBJIN_10905

32. fatty-acid--CoA ligase (Iso-C17:1), EC 6.2.1.3
   ATP + CoA + Fatty acid (Iso-C17:1) <-> PPi + H+ + AMP + Iso-C17:1 CoA  (cytosol)
   Genes: HFBJIN_10905

33. fatty-acid--CoA ligase (Iso-C14:0), EC 6.2.1.3
   ATP + CoA + fa1 -> PPi + AMP + Iso-C14:0 CoA  (cytosol)
   Genes: HFBJIN_10905

34. fatty-acid--CoA ligase (anteiso-C15:0), EC 6.2.1.3
   ATP + CoA + fa4 -> PPi + AMP + Anteiso-C15:0 CoA  (cytosol)
   Genes: HFBJIN_10905

35. fatty-acid--CoA ligase (Iso-C15:0), EC 6.2.1.3
   ATP + CoA + fa3 -> PPi + AMP + Iso-C15:0 CoA  (cytosol)
   Genes: HFBJIN_10905

36. fatty-acid--CoA ligase (Iso-C16:0), EC 6.2.1.3
   ATP + CoA + fa6 -> PPi + AMP + Iso-C16:0 CoA  (cytosol)
   Genes: HFBJIN_10905

37. fatty-acid--CoA ligase (Iso-C17:0), EC 6.2.1.3
   ATP + CoA + fa11 -> PPi + AMP + Iso-C17:0 CoA  (cytosol)
   Genes: HFBJIN_10905

38. acyl coa transferase (c18:1(c9)), EC 6.2.1.3
   ATP + CoA + Oleate -> PPi + H+ + AMP + cis-octadec-9-enoyl-coa  (cytosol)
   Genes: HFBJIN_10905

39. RXN-9548, EC 3.1.2.14
   H2O + Stearoyl-[acyl-carrier protein] -> H+ + ACP + ocdca  (cytosol)

Subsystem: oleate biosynthesis I (plants)